Gut microbiome atlas model msp_0151: Biotin metabolism
Organism: Butyricimonas synergistica 2 (metagenomic species pangenome msp_0151)
5 reactions.
The model file names no subsystems; reactions are grouped by the subsystem or pathway that their identifiers have in BiGG, VMH, KEGG or MetaCyc, so a group may be only a fragment of its pathway.

1. Biotin:CoA ligase (AMP-forming), EC 6.2.1.11, 6.3.4.9, 6.3.4.10, 6.3.4.11, 6.3.4.15
   PPi + Biotinyl-5-AMP -> ATP + H+ + BIOT  (cytosol)

2. 7,8-Diaminononanoate:carbon-dioxide cyclo-ligase, EC 6.3.3.3
   ATP + CO2 + 7-8-Diaminononanoate -> ADP + Phosphate + 3 H+ + Dethiobiotin  (cytosol)

3. 6-Carboxyhexanoyl-CoA:L-alanine C-carboxyhexanoyltransferase, EC 2.3.1.47
   L-Alanine + H+ + Pimeloyl-CoA -> CoA + CO2 + 8-Amino-7-oxononanoate  (cytosol)

4. S-Adenosyl-L-methionine:8-amino-7-oxononanoate aminotransferase, EC 2.6.1.62
   7-8-Diaminononanoate + S-Adenosyl-4-methylthio-2-oxobutanoate -> S-Adenosyl-L-methionine + 8-Amino-7-oxononanoate  (cytosol)

5. Biotinyl-5'-AMP:apo-[carboxylase] ligase (AMP-forming), EC 6.3.4.9, 6.3.4.10, 6.3.4.11, 6.3.4.15
   Biotinyl-5-AMP + Apo-[carboxylase] -> AMP + Holo-[carboxylase]  (cytosol)